A KEGG organism pathway
Organism: Aminobacter sp. MDW-2 (Prokaryotes > Bacteria > Alphaproteobacteria > Aminobacter)
The steps and any description are KEGG's general ones. This genome's genes are matched to them by orthology.
Only part of this genome's gene assignments is listed here.

[Reactions]
- Acetyl-CoA => Malonyl-CoA. ATP + Acetyl-CoA + HCO3- <=> ADP + Orthophosphate + Malonyl-CoA (R00742, EC 6.4.1.2). Catalysed by acetyl-CoA carboxylase, biotin carboxylase subunit: accC (H5P29_17150).
- (R)-Methylmalonyl-CoA <=> Succinyl-CoA (R00833, EC 5.4.99.2). Catalysed by methylmalonyl-CoA mutase: scpA (H5P29_04770), scpA (H5P29_31605).
- Fumarate <=> (S)-Malate. (S)-Malate <=> Fumarate + H2O (R01082, EC 4.2.1.2). Catalysed by fumarate hydratase, class II: fumC (H5P29_21975).
- Pyruvate => Oxaloacetate. ATP + Pyruvate + HCO3- <=> ADP + Orthophosphate + Oxaloacetate (R00344, EC 6.4.1.1). Catalysed by pyruvate carboxylase: pyc (H5P29_07565), pyc (H5P29_26285).
- Succinate => Succinyl-CoA. ATP + Succinate + CoA <=> ADP + Orthophosphate + Succinyl-CoA (R00405, EC 6.2.1.5). Catalysed by succinyl-CoA synthetase alpha subunit: sucD (H5P29_05500); succinyl-CoA synthetase beta subunit: sucC (H5P29_05495).

The pathway described above: Carbon fixation pathways in prokaryotes - Aminobacter sp. MDW-2
KEGG pathway amiw00720
Class: Metabolism > Energy metabolism
